Pathway: Polycomb repressive complex - Clavispora lusitaniae ATCC 42720
KEGG pathway clu03083
Organism: Clavispora lusitaniae ATCC 42720 (Eukaryotes > Fungi > Ascomycetes > Pichiomycetes)
Genes are placed on KEGG's reference pathway by orthology. The organism may not use every step.
Class: Genetic Information Processing > Chromosome

[Genes]
* CLUG_05682: hypothetical protein [K10752]
* CLUG_02599: hypothetical protein [K10752]
* CLUG_03883: hypothetical protein [K10752]
* CLUG_05769: ubiquitin-conjugating enzyme E2 4 [K06689; EC 2.3.2.23]
* CLUG_04360: hypothetical protein [K10276; EC 1.14.11.27]
* CLUG_05863: hypothetical protein [K03094]
* CLUG_02963: hypothetical protein [K11838; EC 3.4.19.12]
* CLUG_00780: hypothetical protein [K03115]
* CLUG_03774: hypothetical protein [K03115]
* CLUG_00180: hypothetical protein [K11805]
* CLUG_03717: hypothetical protein [K14827]
* CLUG_01532: hypothetical protein [K14963]
* CLUG_01757: similar to AGR395Wp [K06067; EC 3.5.1.98]
